One subsystem of SRR9206330.asm1 (Gibbons-Lab/2021_microbiome_course_data), a genome-scale metabolic model of an organism or community that the file does not name: 5 reactions and 4 genes.
The model file names no subsystems; reactions are grouped by the subsystem or pathway that their identifiers have in BiGG, VMH, KEGG or MetaCyc, so a group may be only a fragment of its pathway.

1. Anthranilate synthase 2, EC 4.1.3.27
   Chorismate + Ammonium => Anthranilate + H2O + H+ + Pyruvate  (cytosol)
   Genes: k141_12_188 or k141_12_189 or (k141_12_188 and k141_12_189)

2. L-Arogenate hydro-lyase, EC 4.2.1.51, 4.2.1.91
   L-Arogenate => CO2 + H2O + L-Phenylalanine  (cytosol)
   Genes: k141_92_8

3. Quinate dehydrogenase  NADP
   NADP+ + Quinate <=> 3-Dehydroquinate + H+ + NADPH  (cytosol)
   Genes: k141_81_47

4. QSDH
   Pyrroloquinoline-quinone + Shikimate <=> 3-Dehydroshikimate + Reduced pyrroloquinoline-quinone  (cytosol)

5. SKDH_1
   3-Dehydroshikimate + H+ + NADH => NAD+ + Shikimate  (cytosol)

Subsystem: Phenylalanine, tyrosine and tryptophan biosynthesis